Citric acid cycle in Salmonella enterica subsp enterica serovar Agona str 43 E 09
Subsystem of AGORA2 Salmonella enterica subsp enterica serovar Agona str 43 E 09, a genome-scale metabolic model of Salmonella enterica subsp enterica serovar Agona str 43 E 09, version 2.01. It holds 23 reactions and 39 genes.

- Citrate <-> cis-Aconitate + H2O in the cytosol. aconitase (half-reaction A, Citrate hydro-lyase) (EC 4.2.1.3), encoded by SA43_RS12135 or (SA43_RS18605 and (WP_000099463.1 or SA43_RS18605)).
- cis-Aconitate + H2O <-> Isocitrate in the cytosol. aconitase (half-reaction B, Isocitrate hydro-lyase) (EC 4.2.1.3), encoded by SA43_RS12135 or (SA43_RS18605 and (WP_000099463.1 or SA43_RS18605)).
- Isocitrate + NAD+ -> 2-Oxoglutarate + CO2 + NADH in the cytosol. isocitrate dehydrogenase NAD irreversible, no gene assigned.
- 2-Oxoglutarate + H+ + Thiamine diphosphate -> 3-Carboxy-1-hydroxypropyl-ThPP + CO2 in the cytosol. 2-oxoglutarate dehydrogenase (EC 1.2.4.2), encoded by 1265670.3.1180_13.peg or 1265670.3.241_11.peg or 1265670.3.242_12.peg.
- 3-Carboxy-1-hydroxypropyl-ThPP + lipoamide <-> S-Succinyldihydrolipoamide + Thiamine diphosphate in the cytosol. 3-Carboxy-1-hydroxypropyl-ThPP:lipoamide (EC 1.2.4.2), encoded by 1265670.3.1180_13.peg or 1265670.3.241_11.peg or 1265670.3.242_12.peg.
- Isocitrate + NADP+ -> 2-Oxoglutarate + CO2 + NADPH in the cytosol. Isocitrate Dehydrogenase (NADP) (EC 1.1.1.42), encoded by 1265670.3.3148_7.peg.
- Isocitrate -> glyoxylate + Succinate in the cytosol. Isocitrate lyase (EC 4.1.3.1), encoded by 1265670.3.3653_41.peg.
- FAD + Succinate -> FADH2 + Fumarate in the cytosol. succinate dehydrogenase, no gene assigned.
- Fumarate + Menaquinol 8 -> Menaquinone 8 + Succinate in the cytosol. fumarate reductase (EC 1.3.99.1), encoded by 1265670.3.1362_22.peg or 1265670.3.1364_24.peg or 1265670.3.1365_26.peg.
- Menaquinone 8 + Succinate -> Fumarate + Menaquinol 8 in the cytosol. succinate dehydrogenase (irreversible) (menaquinone8), encoded by 1265670.3.237_29.peg or 1265670.3.238_33.peg.
- 2-Demethylmenaquinol 8 + Fumarate -> 2-Demethylmenaquinone 8 + Succinate in the cytosol. fumarate reductase (EC 1.3.99.1), encoded by 1265670.3.1362_22.peg or 1265670.3.1364_24.peg or 1265670.3.1365_26.peg.
- Ubiquinone-8 + Succinate -> Fumarate + Ubiquinol-8 in the cytosol. succinate dehydrogenase (irreversible) (EC 1.3.5.2), encoded by 1265670.3.237_29.peg or 1265670.3.238_33.peg.
- Fumarate + Ubiquinol-8 -> Ubiquinone-8 + Succinate in the cytosol. fumarate reductase (EC 1.3.99.1), no gene assigned.
- ATP + CoA + Succinate <-> ADP + phosphate + Succinyl-CoA in the cytosol. succinyl-CoA synthetase (ADP-forming) (EC 6.2.1.5), encoded by 1265670.3.243_21.peg or 1265670.3.244_20.peg.
- dihydrolipoamide + Succinyl-CoA -> S-Succinyldihydrolipoamide + CoA in the cytosol. succinyl-CoA:enzyme N6-(dihydrolipoyl)lysine S-succinyltransferase, irreversible, encoded by 1265670.3.1180_13.peg or 1265670.3.241_11.peg or 1265670.3.242_12.peg.
- Fumarate + H2O <-> L-malate in the cytosol. Fumarase (EC 4.2.1.2), encoded by 1265670.3.1217_36.peg or 1265670.3.1218_34.peg or 1265670.3.1379_36.peg or 1265670.3.1419_35.peg.
- L-malate + NAD+ <-> H+ + NADH + Oxaloacetate in the cytosol. Malate Dehydrogenase (EC 1.1.1.299, 1.1.1.37), encoded by 1265670.3.3007_38.peg.
- ITP(3-) + Oxaloacetate -> CO2 + IDP(3-) + Phosphoenolpyruvate in the cytosol. ITP oxaloacetate carboxy lyase adding ITP phosphoenolpyruvate forming, irreversible, encoded by WP_006494236.1 or SA43_RS14105.
- Citrate + CoA + H+ <-> Acetyl-CoA + H2O + Oxaloacetate in the cytosol. Oxaloacetate synthase, reversible (EC 2.3.3.1, 2.3.3.3, 4.1.3.7), encoded by 1265670.3.236.peg.
- ATP + Oxaloacetate -> ADP + CO2 + Phosphoenolpyruvate in the cytosol. phosphoenolpyruvate carboxykinase (EC 4.1.1.49), encoded by SA43_RS15205.
- L-malate + NAD+ -> CO2 + NADH + Pyruvate in the cytosol. malic enzyme (NAD) (EC 1.1.1.38), encoded by WP_000450515.1 or SA43_RS19350.
- Citrate -> Acetate + Oxaloacetate in the cytosol. Citrate Lyase (EC 4.1.3.6), encoded by (SA43_RS09520 or SA43_RS11645) or (SA43_RS11650 or SA43_RS09515) or (SA43_RS11640 or SA43_RS09525).
- FADH2 + Ubiquinone-8 <-> FAD + Ubiquinol-8 in the cytosol. succinate dehyrdogenase (EC 1.3.99.1), encoded by ((SA43_RS12945 or WP_000775561.1 or SA43_RS07950) and (SA43_RS12950 or SA43_RS07955)) or SA43_RS07940 or SA43_RS07945.

Genes: 1265670.3.1180_13.peg, 1265670.3.241_11.peg, 1265670.3.242_12.peg, SA43_RS12135, SA43_RS18605, WP_000099463.1, SA43_RS09520, SA43_RS11645, SA43_RS11650, SA43_RS09515, SA43_RS11640, SA43_RS09525, 1265670.3.1362_22.peg, 1265670.3.1364_24.peg, 1265670.3.1365_26.peg, 1265670.3.1217_36.peg, 1265670.3.1218_34.peg, 1265670.3.1379_36.peg, 1265670.3.1419_35.peg, 1265670.3.3148_7.peg, 1265670.3.3653_41.peg, 1265670.3.3007_38.peg, WP_000450515.1, SA43_RS19350, WP_006494236.1, SA43_RS14105, 1265670.3.236.peg, SA43_RS15205, SA43_RS12945, WP_000775561.1, SA43_RS07950, SA43_RS12950, SA43_RS07955, SA43_RS07940, SA43_RS07945, 1265670.3.237_29.peg, 1265670.3.238_33.peg, 1265670.3.243_21.peg, 1265670.3.244_20.peg